iCBI665 (TrinhLab/ctherm-gem): NAD Metabolism
Organism: an organism or community that the file does not name
5 reactions and 5 genes.
The model file names no subsystems; reactions are grouped by the subsystem or pathway that their identifiers have in BiGG, VMH, KEGG or MetaCyc, so a group may be only a fragment of its pathway.

1. Deamido NAD plus L glutamine amido ligase AMP forming, EC 6.3.5.1
   ATP + Deamido NAD + L Glutamine + H2O => AMP + L Glutamate + 2 H plus + NAD + PPi  (cytosol_0)
   Genes: CLO1313_RS09620_CDS_1 [CLO1313_RS09620]

2. N Ribosylnicotinamide orthophosphate ribosyltransferase, EC 2.4.2, 2.4.2.1
   Phosphate + N Ribosylnicotinamide <=> H plus + Nicotinamide + Ribose 1 phosphate  (cytosol_0)
   Genes: CLO1313_RS05375_CDS_1 [CLO1313_RS05375] or CLO1313_RS11880_CDS_1 [CLO1313_RS11880]

3. Nicotinate D ribonucleoside orthophosphate ribosyltransferase, EC 2.4.2.1
   Nicotinate D ribonucleoside + Phosphate <=> H plus + Niacin + Ribose 1 phosphate  (cytosol_0)
   Genes: CLO1313_RS05375_CDS_1 [CLO1313_RS05375] or CLO1313_RS11880_CDS_1 [CLO1313_RS11880]

4. Nicotinate D ribonucleotide phosphohydrolase, EC 3.1.3.-, 3.1.3.5
   H2O + Nicotinate ribonucleotide => Nicotinate D ribonucleoside + Phosphate  (cytosol_0)
   Genes: CLO1313_RS15375_CDS_1 [CLO1313_RS15375]

5. ATP beta D ribosylnicotinate 5 phosphotransferase, EC 2.7.1.173
   ATP + Nicotinate D ribonucleoside => ADP + H plus + Nicotinate ribonucleotide  (cytosol_0)
   Genes: CLO1313_RS08400_CDS_1 [CLO1313_RS08400]

Genes: CLO1313_RS09620_CDS_1, CLO1313_RS05375_CDS_1, CLO1313_RS11880_CDS_1, CLO1313_RS15375_CDS_1, CLO1313_RS08400_CDS_1